One subsystem of AGORA2 Acinetobacter baumannii OIFC109, a genome-scale metabolic model of Acinetobacter baumannii OIFC109, version 2.01: 182 reactions and 24 genes (part 2 of 2).

96. isotetradecanoyl-phosphatidate cytidylyltransferase, EC 2.7.7.41
   CTP + H+ + 1,2-diisotetradecanoyl-sn-glycerol 3-phosphate (12-methyl-tridecanoyl, iso-C14) => CDP-1,2-diisotetradecanoylglycerol (12-methyl-tridecanoyl, iso-C14) + Diphosphate  (cytosol)
   Genes: ACIN5109_RS16390
   MetaNetX MNXR80503

97. isotetradecanoyl-CDPdiacylglycerolsn-glycerol-3-phosphate 3-phosphatidyltransferase, EC 2.7.8.5
   CDP-1,2-diisotetradecanoylglycerol (12-methyl-tridecanoyl, iso-C14) + Glycerol 3-phosphate => CMP + H+ + Phosphatidylglycerophosphate (12-methyltridecanoyl, iso-C14)  (cytosol)
   Genes: ACIN5109_RS19745
   MetaNetX MNXR28718

98. isotetradecanoyl-Phosphatidylglycerophosphate phosphohydrolase, EC 3.1.3.27
   H2O + Phosphatidylglycerophosphate (12-methyltridecanoyl, iso-C14) => Phosphatidylglycerol (12-methyltridecanoyl, iso-C14) + phosphate  (cytosol)
   Genes: ACIN5109_RS0104450
   MetaNetX MNXR28724

99. isotetradecanoyl-CDPdiacylglycerol-serine O-phosphatidyltransferase, EC 2.7.8.8
   CDP-1,2-diisotetradecanoylglycerol (12-methyl-tridecanoyl, iso-C14) + L-serine => CMP + H+ + Phosphatidylserine (12-methyl-tridecanoyl, iso-C14)  (cytosol)
   Genes: ACIN5109_RS12465
   MetaNetX MNXR28685

100. isotetradecanoyl-phosphatidylserine decarboxylase, EC 4.1.1.65
   H+ + Phosphatidylserine (12-methyl-tridecanoyl, iso-C14) => CO2 + Phosphatidylethanolamine (12-methyl-tridecanoyl, iso-C14)  (cytosol)
   Genes: ACIN5109_RS14240
   MetaNetX MNXR28691

101. isopentadecanoyl-glycerol-3-phosphate O-acyltransferase, EC 2.3.1.15
   Glycerol 3-phosphate + H+ + fa3coa,Iso-C15:0 CoA Isopentadecanoyl-CoA => 1-isopentadecanoyl-sn-glycerol 3-phosphate (13-methyl-tetradecanoyl, iso-C15) + CoA  (cytosol)
   Genes: ACIN5109_RS12840
   MetaNetX MNXR28665

102. isopentadecanoyl-1-acylglycerol-3-phosphate O-acyltransferase, EC 2.3.1.51
   1-isopentadecanoyl-sn-glycerol 3-phosphate (13-methyl-tetradecanoyl, iso-C15) + fa3coa,Iso-C15:0 CoA Isopentadecanoyl-CoA => CoA + H+ + 1,2-diisopentadecanoyl-sn-glycerol 3-phosphate (13-methyl-tetradecanoyl, iso-C15)  (cytosol)
   Genes: ACIN5109_RS11260 or ACIN5109_RS09820
   MetaNetX MNXR28674

103. isopentadecanoyl-phosphatidate cytidylyltransferase, EC 2.7.7.41
   CTP + H+ + 1,2-diisopentadecanoyl-sn-glycerol 3-phosphate (13-methyl-tetradecanoyl, iso-C15) => CDP-1,2-diisopentadecanoylglycerol (13-methyl-tetradecanoyl, iso-C15) + Diphosphate  (cytosol)
   Genes: ACIN5109_RS16390
   MetaNetX MNXR80504

104. isopentadecanoyl-CDPdiacylglycerolsn-glycerol-3-phosphate 3-phosphatidyltransferase, EC 2.7.8.5
   CDP-1,2-diisopentadecanoylglycerol (13-methyl-tetradecanoyl, iso-C15) + Glycerol 3-phosphate => CMP + H+ + Phosphatidylglycerophosphate (13-methyltetradecanoyl, iso-C15)  (cytosol)
   Genes: ACIN5109_RS19745
   MetaNetX MNXR28719

105. isopentadecanoyl-Phosphatidylglycerophosphate phosphohydrolase, EC 3.1.3.27
   H2O + Phosphatidylglycerophosphate (13-methyltetradecanoyl, iso-C15) => Phosphatidylglycerol (13-methyltetradecanoyl, iso-C15) + phosphate  (cytosol)
   Genes: ACIN5109_RS0104450
   MetaNetX MNXR28725

106. isopentadecanoyl-CDPdiacylglycerol-serine O-phosphatidyltransferase, EC 2.7.8.8
   CDP-1,2-diisopentadecanoylglycerol (13-methyl-tetradecanoyl, iso-C15) + L-serine => CMP + H+ + Phosphatidylserine (13-methyl-tetradecanoyl, iso-C15)  (cytosol)
   Genes: ACIN5109_RS12465
   MetaNetX MNXR28686

107. isopentadecanoyl-phosphatidylserine decarboxylase, EC 4.1.1.65
   H+ + Phosphatidylserine (13-methyl-tetradecanoyl, iso-C15) => CO2 + Phosphatidylethanolamine (13-methyl-tetradecanoyl, iso-C15)  (cytosol)
   Genes: ACIN5109_RS14240
   MetaNetX MNXR28692

108. isohexadecanoyl-glycerol-3-phosphate O-acyltransferase, EC 2.3.1.15
   Glycerol 3-phosphate + H+ + fa6coa,Iso-C16:0 CoA Isohexadecanoyl-CoA => 1-isohexadecanoyl-sn-glycerol 3-phosphate (14-methyl-pentadecanoyl, iso-C16) + CoA  (cytosol)
   Genes: ACIN5109_RS12840
   MetaNetX MNXR28667

109. isohexadecanoyl-1-acylglycerol-3-phosphate O-acyltransferase, EC 2.3.1.51
   1-isohexadecanoyl-sn-glycerol 3-phosphate (14-methyl-pentadecanoyl, iso-C16) + fa6coa,Iso-C16:0 CoA Isohexadecanoyl-CoA => CoA + H+ + 1,2-diisohexadecanoyl-sn-glycerol 3-phosphate (14-methyl-pentadecanoyl, iso-C16)  (cytosol)
   Genes: ACIN5109_RS11260 or ACIN5109_RS09820
   MetaNetX MNXR28676

110. isohexadecanoyl-phosphatidate cytidylyltransferase, EC 2.7.7.41
   CTP + H+ + 1,2-diisohexadecanoyl-sn-glycerol 3-phosphate (14-methyl-pentadecanoyl, iso-C16) => CDP-1,2-diisohexadecanoylglycerol (14-methyl-pentadecanoyl, iso-C16) + Diphosphate  (cytosol)
   Genes: ACIN5109_RS16390
   MetaNetX MNXR80506

111. isohexadecanoyl-CDPdiacylglycerolsn-glycerol-3-phosphate 3-phosphatidyltransferase, EC 2.7.8.5
   CDP-1,2-diisohexadecanoylglycerol (14-methyl-pentadecanoyl, iso-C16) + Glycerol 3-phosphate => CMP + H+ + Phosphatidylglycerophosphate (14-methylpentadecanoyl, iso-C16)  (cytosol)
   Genes: ACIN5109_RS19745
   MetaNetX MNXR28721

112. isohexadecanoyl-Phosphatidylglycerophosphate phosphohydrolase, EC 3.1.3.27
   H2O + Phosphatidylglycerophosphate (14-methylpentadecanoyl, iso-C16) => Phosphatidylglycerol (14-methylpentadecanoyl, iso-C16) + phosphate  (cytosol)
   Genes: ACIN5109_RS0104450
   MetaNetX MNXR28727

113. isohexadecanoyl-CDPdiacylglycerol-serine O-phosphatidyltransferase, EC 2.7.8.8
   CDP-1,2-diisohexadecanoylglycerol (14-methyl-pentadecanoyl, iso-C16) + L-serine => CMP + H+ + Phosphatidylserine (14-methyl-pentadecanoyl, iso-C16)  (cytosol)
   Genes: ACIN5109_RS12465
   MetaNetX MNXR28688

114. isohexadecanoyl-phosphatidylserine decarboxylase, EC 4.1.1.65
   H+ + Phosphatidylserine (14-methyl-pentadecanoyl, iso-C16) => CO2 + Phosphatidylethanolamine (14-methyl-pentadecanoyl, iso-C16)  (cytosol)
   Genes: ACIN5109_RS14240
   MetaNetX MNXR28694

115. isoheptadecanoyl-glycerol-3-phosphate O-acyltransferase, EC 2.3.1.15
   Glycerol 3-phosphate + fa11coa, Iso-C17:0 CoA Isoheptadecanoyl-CoA => 1-isoheptadecanoyl-sn-glycerol 3-phosphate (15-methyl-hexadecanoyl, iso-C17) + CoA  (cytosol)
   Genes: ACIN5109_RS12840
   MetaNetX MNXR28662

116. isoheptadecanoyl-1-acylglycerol-3-phosphate O-acyltransferase, EC 2.3.1.51
   1-isoheptadecanoyl-sn-glycerol 3-phosphate (15-methyl-hexadecanoyl, iso-C17) + fa11coa, Iso-C17:0 CoA Isoheptadecanoyl-CoA => CoA + 1,2-diisoheptadecanoyl-sn-glycerol 3-phosphate (15-methyl-hexadecanoyl, iso-C17)  (cytosol)
   Genes: ACIN5109_RS11260 or ACIN5109_RS09820
   MetaNetX MNXR28672

117. isoheptadecanoyl-phosphatidate cytidylyltransferase, EC 2.7.7.41
   CTP + H+ + 1,2-diisoheptadecanoyl-sn-glycerol 3-phosphate (15-methyl-hexadecanoyl, iso-C17) => CDP-1,2-diisoheptadecanoylglycerol (15-methyl-hexadecanoyl, iso-C17) + Diphosphate  (cytosol)
   Genes: ACIN5109_RS16390
   MetaNetX MNXR80501

118. isoheptadecanoyl-CDPdiacylglycerolsn-glycerol-3-phosphate 3-phosphatidyltransferase, EC 2.7.8.5
   CDP-1,2-diisoheptadecanoylglycerol (15-methyl-hexadecanoyl, iso-C17) + Glycerol 3-phosphate => CMP + H+ + Phosphatidylglycerophosphate (15-methyl-hexadecanoyl, iso-C17)  (cytosol)
   Genes: ACIN5109_RS19745
   MetaNetX MNXR28716

119. isoheptadecanoyl-Phosphatidylglycerophosphate phosphohydrolase, EC 3.1.3.27
   H2O + Phosphatidylglycerophosphate (15-methyl-hexadecanoyl, iso-C17) => Phosphatidylglycerol (15-methyl-hexadecanoyl, iso-C17) + phosphate  (cytosol)
   Genes: ACIN5109_RS0104450
   MetaNetX MNXR28722

120. isoheptadecanoyl-CDPdiacylglycerol-serine O-phosphatidyltransferase, EC 2.7.8.8
   CDP-1,2-diisoheptadecanoylglycerol (15-methyl-hexadecanoyl, iso-C17) + L-serine => CMP + H+ + Phosphatidylserine (15-methyl-hexadecanoyl, iso-C17)  (cytosol)
   Genes: ACIN5109_RS12465
   MetaNetX MNXR28683

121. isoheptadecanoyl-phosphatidylserine decarboxylase, EC 4.1.1.65
   H+ + Phosphatidylserine (15-methyl-hexadecanoyl, iso-C17) => CO2 + Phosphatidylethanolamine (15-methyl-hexadecanoyl, iso-C17)  (cytosol)
   Genes: ACIN5109_RS14240
   MetaNetX MNXR28689

122. Glycerol-3-Phosphate Dehydrogenase (NAD), EC 1.1.1.94
   Glycerol 3-phosphate + NAD+ <=> Dihydroxyacetone phosphate + H+ + NADH  (cytosol)
   Genes: ACIN5109_RS07030
   MetaNetX MNXR2438

123. Alkaline Phosphatase, EC 3.1.3.1
   Dihydroxyacetone phosphate + H2O => glycerone + phosphate  (cytosol)
   Genes: ACIN5109_RS20490
   MetaNetX MNXR662

124. glycerol-3-phosphate dehydrogenase (NADP), EC 1.1.1.94
   Glycerol 3-phosphate + NADP+ => Dihydroxyacetone phosphate + H+ + NADPH  (cytosol)
   Genes: ACIN5109_RS07030
   Rhea 11099; KEGG R00844; MetaNetX MNXR99877

125. glycerol-3-phosphate dehydrogenase (ubiquinone-8), EC 1.1.99.5
   Glycerol 3-phosphate + Ubiquinone-8 => Dihydroxyacetone phosphate + Ubiquinol-8  (cytosol)
   Genes: ACIN5109_RS09385
   MetaNetX MNXR69074

126. glycerol-3-phosphate dehydrogenase (menaquinone-8), EC 1.1.99.5
   Glycerol 3-phosphate + Menaquinone 8 => Dihydroxyacetone phosphate + Menaquinol 8  (cytosol)
   Genes: ACIN5109_RS09385
   MetaNetX MNXR26706

127. glycerol-3-phosphate dehydrogenase (demethylmenaquinone-8), EC 1.1.99.5
   2-Demethylmenaquinone 8 + Glycerol 3-phosphate => 2-Demethylmenaquinol 8 + Dihydroxyacetone phosphate  (cytosol)
   Genes: ACIN5109_RS09385
   MetaNetX MNXR69075

128. glycerol 3 phosphate dehydrogenase FAD irreversible
   FAD + Glycerol 3-phosphate => Dihydroxyacetone phosphate + FADH2  (cytosol)
   Genes: ACIN5109_RS09385

129. Phosphatidylserine syntase (n-C14:0), EC 2.7.8.8
   CDP-1,2-ditetradecanoylglycerol + L-serine => CMP + H+ + phosphatidylserine (ditetradecanoyl, n-C14:0)  (cytosol)
   Genes: ACIN5109_RS12465
   MetaNetX MNXR69813

130. Phosphatidylserine decarboxylase (n-C14:0), EC 4.1.1.65
   H+ + phosphatidylserine (ditetradecanoyl, n-C14:0) => CO2 + phosphatidylethanolamine (ditetradecanoyl, n-C14:0)  (cytosol)
   Genes: ACIN5109_RS14240
   MetaNetX MNXR69802

131. 6-carboxyhexanoate-CoA ligase, EC 6.2.1.14
   ATP + CoA + Pimelate => AMP + Pimeloyl-CoA + Diphosphate  (cytosol)
   MetaNetX MNXR1141

132. diacylglycerol kinase (n-C12:0), EC 2.7.1.107
   1,2-Diacyl-sn-glycerol (didodecanoyl, n-C12:0) + ATP => ADP + H+ + 1,2-didodecanoyl-sn-glycerol 3-phosphate  (cytosol)
   Genes: ACIN5109_RS09350
   MetaNetX MNXR94179

133. diacylglycerol kinase (n-C14:0), EC 2.7.1.107
   1,2-Diacyl-sn-glycerol (ditetradecanoyl, n-C14:0) + ATP => ADP + H+ + 1,2-ditetradecanoyl-sn-glycerol 3-phosphate  (cytosol)
   Genes: ACIN5109_RS09350
   MetaNetX MNXR94180

134. diacylglycerol kinase (n-C14:1), EC 2.7.1.107
   1,2-Diacyl-sn-glycerol (ditetradec-7-enoyl, n-C14:1) + ATP => ADP + H+ + 1,2-ditetradec-7-enoyl-sn-glycerol 3-phosphate  (cytosol)
   Genes: ACIN5109_RS09350
   MetaNetX MNXR94181

135. diacylglycerol kinase (n-C16:0), EC 2.7.1.107
   1,2-Diacyl-sn-glycerol (dihexadecanoyl, n-C16:0) + ATP => ADP + H+ + 1,2-dihexadecanoyl-sn-glycerol 3-phosphate  (cytosol)
   Genes: ACIN5109_RS09350
   MetaNetX MNXR82117

136. diacylglycerol kinase (n-C16:1), EC 2.7.1.107
   1,2-Diacyl-sn-glycerol (dihexadec-9-enoyl, n-C16:1) + ATP => ADP + H+ + 1,2-dihexadec-9-enoyl-sn-glycerol 3-phosphate  (cytosol)
   Genes: ACIN5109_RS09350
   MetaNetX MNXR94182

137. diacylglycerol kinase (n-C18:0), EC 2.7.1.107
   1,2-Diacyl-sn-glycerol (dioctadecanoyl, n-C18:0) + ATP => ADP + H+ + 1,2-dioctadecanoyl-sn-glycerol 3-phosphate  (cytosol)
   Genes: ACIN5109_RS09350
   MetaNetX MNXR94183

138. diacylglycerol kinase (n-C18:1), EC 2.7.1.107
   1,2-Diacyl-sn-glycerol (dioctadec-11-enoyl, n-C18:1) + ATP => ADP + H+ + 1,2-dioctadec-11-enoyl-sn-glycerol 3-phosphate  (cytosol)
   Genes: ACIN5109_RS09350
   MetaNetX MNXR94184

139. Glycerophosphodiester Phosphodiesterase (Glycerophosphocholine), EC 3.1.4.2, 3.1.4.46
   sn-Glycero-3-phosphocholine + H2O => Choline + Glycerol 3-phosphate + H+  (cytosol)
   Genes: ACIN5109_RS19195 or ACIN5109_RS10745 or ACIN5109_RS09340
   Rhea 16064; KEGG R01030; MetaNetX MNXR100410

140. anteisoheptadecanoyl-Diacylglycerol kinase, EC 2.7.1.107
   1,2-Dianteisoheptadecanoyl-sn-glycerol + ATP => ADP + H+ + 1,2-dianteisoheptadecanoyl-sn-glycerol 3-phosphate (14-methyl-hexadecanoyl, anteiso-C17)  (cytosol)
   Genes: ACIN5109_RS09350
   MetaNetX MNXR28711

141. anteisopentadecanoyl-Diacylglycerol kinase, EC 2.7.1.107
   1,2-Dianteisopentadecanoyl-sn-glycerol + ATP => ADP + H+ + 1,2-dianteisopentadecanoyl-sn-glycerol 3-phosphate (12-methyl-tetradecanoyl, anteiso-C15)  (cytosol)
   Genes: ACIN5109_RS09350
   MetaNetX MNXR28714

142. isoheptadecanoyl-Diacylglycerol kinase, EC 2.7.1.107
   1,2-Diisoheptadecanoyl-sn-glycerol + ATP => ADP + H+ + 1,2-diisoheptadecanoyl-sn-glycerol 3-phosphate (15-methyl-hexadecanoyl, iso-C17)  (cytosol)
   Genes: ACIN5109_RS09350
   MetaNetX MNXR28710

143. isohexadecanoyl-Diacylglycerol kinase, EC 2.7.1.107
   1,2-Diisohexadecanoyl-sn-glycerol + ATP => ADP + H+ + 1,2-diisohexadecanoyl-sn-glycerol 3-phosphate (14-methyl-pentadecanoyl, iso-C16)  (cytosol)
   Genes: ACIN5109_RS09350
   MetaNetX MNXR28715

144. isopentadecanoyl-Diacylglycerol kinase, EC 2.7.1.107
   1,2-Diisopentadecanoyl-sn-glycerol + ATP => ADP + H+ + 1,2-diisopentadecanoyl-sn-glycerol 3-phosphate (13-methyl-tetradecanoyl, iso-C15)  (cytosol)
   Genes: ACIN5109_RS09350
   MetaNetX MNXR28713

145. isotetradecanoyl-Diacylglycerol kinase, EC 2.7.1.107
   1,2-Diisotetradecanoyl-sn-glycerol + ATP => ADP + H+ + 1,2-diisotetradecanoyl-sn-glycerol 3-phosphate (12-methyl-tridecanoyl, iso-C14)  (cytosol)
   Genes: ACIN5109_RS09350
   MetaNetX MNXR28712

146. Lysophospholipase L1 (2-acylglycerophosphoethanolamine, n-C12:0), EC 3.1.1.5
   1-Acyl-sn-glycero-3-phosphoethanolamine (n-C12:0) + H2O => laurate + sn-Glycero-3-phosphoethanolamine + H+  (cytosol)
   Genes: ACIN5109_RS06585 or ACIN5109_RS15865 or ACIN5109_RS06790 or ACIN5109_RS16155
   MetaNetX MNXR94194

147. Glycerophosphodiester phosphodiesterase (Glycerophosphoethanolamine), EC 3.1.4.46
   sn-Glycero-3-phosphoethanolamine + H2O => Ethanolamine + Glycerol 3-phosphate + H+  (cytosol)
   Genes: ACIN5109_RS09340 or ACIN5109_RS10745 or ACIN5109_RS19195
   MetaNetX MNXR2803

148. Lysophospholipase L1 (2-acylglycerophosphoethanolamine, n-C14:0), EC 3.1.1.5
   1-Acyl-sn-glycero-3-phosphoethanolamine (n-C14:0) + H2O => sn-Glycero-3-phosphoethanolamine + H+ + tetradecanoate (n-C14:0)  (cytosol)
   Genes: ACIN5109_RS15865 or ACIN5109_RS06585 or ACIN5109_RS06790 or ACIN5109_RS16155
   MetaNetX MNXR3277

149. Lysophospholipase L1 (2-acylglycerophosphoethanolamine, n-C14:1), EC 3.1.1.5
   1-Acyl-sn-glycero-3-phosphoethanolamine (n-C14:1) + H2O => sn-Glycero-3-phosphoethanolamine + H+ + tetradecenoate (n-C14:1)  (cytosol)
   Genes: ACIN5109_RS06790 or ACIN5109_RS16155 or ACIN5109_RS06585 or ACIN5109_RS15865
   MetaNetX MNXR94195

150. Lysophospholipase L1 (2-acylglycerophosphoethanolamine, n-C16:0), EC 3.1.1.5
   1-Acyl-sn-glycero-3-phosphoethanolamine (n-C16:0) + H2O => sn-Glycero-3-phosphoethanolamine + H+ + Hexadecanoate (n-C16:0)  (cytosol)
   Genes: ACIN5109_RS06585 or ACIN5109_RS15865 or ACIN5109_RS06790 or ACIN5109_RS16155
   MetaNetX MNXR3279

151. Lysophospholipase L1 (2-acylglycerophosphoethanolamine, n-C16:1), EC 3.1.1.5
   1-Acyl-sn-glycero-3-phosphoethanolamine (n-C16:1) + H2O => sn-Glycero-3-phosphoethanolamine + H+ + Hexadecenoate (n-C16:1)  (cytosol)
   Genes: ACIN5109_RS15865 or ACIN5109_RS06585 or ACIN5109_RS06790 or ACIN5109_RS16155
   MetaNetX MNXR94196

152. Lysophospholipase L1 (2-acylglycerophosphoethanolamine, n-C18:0), EC 3.1.1.5
   1-Acyl-sn-glycero-3-phosphoethanolamine (n-C18:0) + H2O => sn-Glycero-3-phosphoethanolamine + H+ + octadecanoate (n-C18:0)  (cytosol)
   Genes: ACIN5109_RS06790 or ACIN5109_RS16155 or ACIN5109_RS06585 or ACIN5109_RS15865
   MetaNetX MNXR80382

153. Lysophospholipase L1 (2-acylglycerophosphoethanolamine, n-C18:1), EC 3.1.1.5
   1-Acyl-sn-glycero-3-phosphoethanolamine (n-C18:1) + H2O => sn-Glycero-3-phosphoethanolamine + H+ + octadecenoate (n-C18:1)  (cytosol)
   Genes: ACIN5109_RS15865 or ACIN5109_RS06585 or ACIN5109_RS06790 or ACIN5109_RS16155
   MetaNetX MNXR80383

154. Lysophospholipase L1 (2-acylglycerophosphoglycerol, n-C12:0), EC 3.1.1.5
   1-Acyl-sn-glycero-3-phosphoglycerol (n-C12:0) + H2O => laurate + Glycerophosphoglycerol + H+  (cytosol)
   Genes: ACIN5109_RS06585 or ACIN5109_RS15865 or ACIN5109_RS06790 or ACIN5109_RS16155
   MetaNetX MNXR94197

155. Glycerophosphodiester phosphodiesterase (Glycerophosphoglycerol), EC 3.1.4.46
   Glycerophosphoglycerol + H2O => Glycerol 3-phosphate + Glycerol + H+  (cytosol)
   Genes: ACIN5109_RS10745 or ACIN5109_RS09340 or ACIN5109_RS19195
   MetaNetX MNXR69183

156. Lysophospholipase L1 (2-acylglycerophosphoglycerol, n-C14:0), EC 3.1.1.5
   1-Acyl-sn-glycero-3-phosphoglycerol (n-C14:0) + H2O => Glycerophosphoglycerol + H+ + tetradecanoate (n-C14:0)  (cytosol)
   Genes: ACIN5109_RS06585 or ACIN5109_RS15865 or ACIN5109_RS06790 or ACIN5109_RS16155
   MetaNetX MNXR94198

157. Lysophospholipase L1 (2-acylglycerophosphoglycerol, n-C14:1), EC 3.1.1.5
   1-Acyl-sn-glycero-3-phosphoglycerol (n-C14:1) + H2O => Glycerophosphoglycerol + H+ + tetradecenoate (n-C14:1)  (cytosol)
   Genes: ACIN5109_RS15865 or ACIN5109_RS06585 or ACIN5109_RS06790 or ACIN5109_RS16155
   MetaNetX MNXR94199

158. Lysophospholipase L1 (2-acylglycerophosphoglycerol, n-C16:0), EC 3.1.1.5
   1-Acyl-sn-glycero-3-phosphoglycerol (n-C16:0) + H2O => Glycerophosphoglycerol + H+ + Hexadecanoate (n-C16:0)  (cytosol)
   Genes: ACIN5109_RS06790 or ACIN5109_RS16155 or ACIN5109_RS15865 or ACIN5109_RS06585
   MetaNetX MNXR94200

159. Lysophospholipase L1 (2-acylglycerophosphoglycerol, n-C16:1), EC 3.1.1.5
   1-Acyl-sn-glycero-3-phosphoglycerol (n-C16:1) + H2O => Glycerophosphoglycerol + H+ + Hexadecenoate (n-C16:1)  (cytosol)
   Genes: ACIN5109_RS15865 or ACIN5109_RS06585 or ACIN5109_RS06790 or ACIN5109_RS16155
   MetaNetX MNXR94201

160. Lysophospholipase L1 (2-acylglycerophosphoglycerol, n-C18:0), EC 3.1.1.5
   1-Acyl-sn-glycero-3-phosphoglycerol (n-C18:0) + H2O => Glycerophosphoglycerol + H+ + octadecanoate (n-C18:0)  (cytosol)
   Genes: ACIN5109_RS06585 or ACIN5109_RS15865 or ACIN5109_RS06790 or ACIN5109_RS16155
   MetaNetX MNXR94202

161. Lysophospholipase L1 (2-acylglycerophosphoglycerol, n-C18:1), EC 3.1.1.5
   1-Acyl-sn-glycero-3-phosphoglycerol (n-C18:1) + H2O => Glycerophosphoglycerol + H+ + octadecenoate (n-C18:1)  (cytosol)
   Genes: ACIN5109_RS15865 or ACIN5109_RS06585 or ACIN5109_RS06790 or ACIN5109_RS16155
   MetaNetX MNXR69346

162. Lysophospholipase L2 (2-acylglycerophosphotidate, n-C12:0), EC 3.1.1.5
   2-dodecanoyl-sn-glycerol 3-phosphate + H2O => laurate + Glycerol 3-phosphate + 2 H+  (cytosol)
   Genes: ACIN5109_RS16155 or ACIN5109_RS06790 or ACIN5109_RS15865 or ACIN5109_RS06585
   MetaNetX MNXR69347

163. Lysophospholipase L2 (2-acylglycerophosphotidate, n-C14:0), EC 3.1.1.5
   2-tetradecanoyl-sn-glycerol 3-phosphate + H2O => Glycerol 3-phosphate + 2 H+ + tetradecanoate (n-C14:0)  (cytosol)
   Genes: ACIN5109_RS15865 or ACIN5109_RS06585 or ACIN5109_RS06790 or ACIN5109_RS16155
   MetaNetX MNXR69348

164. Lysophospholipase L2 (2-acylglycerophosphotidate, n-C14:1), EC 3.1.1.5
   2-tetradec-7-enoyl-sn-glycerol 3-phosphate + H2O => Glycerol 3-phosphate + 2 H+ + tetradecenoate (n-C14:1)  (cytosol)
   Genes: ACIN5109_RS15865 or ACIN5109_RS06585 or ACIN5109_RS16155 or ACIN5109_RS06790
   MetaNetX MNXR69349

165. Lysophospholipase L2 (2-acylglycerophosphotidate, n-C16:0), EC 3.1.1.5
   2-hexadecanoyl-sn-glycerol 3-phosphate + H2O => Glycerol 3-phosphate + 2 H+ + Hexadecanoate (n-C16:0)  (cytosol)
   Genes: ACIN5109_RS06585 or ACIN5109_RS15865 or ACIN5109_RS06790 or ACIN5109_RS16155
   MetaNetX MNXR83224

166. Lysophospholipase L2 (2-acylglycerophosphotidate, n-C16:1), EC 3.1.1.5
   2-hexadec-9-enoyl-sn-glycerol 3-phosphate + H2O => Glycerol 3-phosphate + 2 H+ + Hexadecenoate (n-C16:1)  (cytosol)
   Genes: ACIN5109_RS06790 or ACIN5109_RS16155 or ACIN5109_RS06585 or ACIN5109_RS15865
   MetaNetX MNXR80385

167. Lysophospholipase L2 (2-acylglycerophosphotidate, n-C18:0), EC 3.1.1.5
   2-octadecanoyl-sn-glycerol 3-phosphate + H2O => Glycerol 3-phosphate + 2 H+ + octadecanoate (n-C18:0)  (cytosol)
   Genes: ACIN5109_RS06585 or ACIN5109_RS15865 or ACIN5109_RS06790 or ACIN5109_RS16155
   MetaNetX MNXR83225

168. Lysophospholipase L2 (2-acylglycerophosphotidate, n-C18:1), EC 3.1.1.5
   2-octadec-11-enoyl-sn-glycerol 3-phosphate + H2O => Glycerol 3-phosphate + 2 H+ + octadecenoate (n-C18:1)  (cytosol)
   Genes: ACIN5109_RS06585 or ACIN5109_RS15865 or ACIN5109_RS06790 or ACIN5109_RS16155
   MetaNetX MNXR69352

169. Lysophospholipase L2 (2-acylglycerophosphoethanolamine, n-C12:0), EC 3.1.1.5
   2-Acyl-sn-glycero-3-phosphoethanolamine (n-C12:0) + H2O => laurate + sn-Glycero-3-phosphoethanolamine + H+  (cytosol)
   Genes: ACIN5109_RS15865 or ACIN5109_RS06585 or ACIN5109_RS06790 or ACIN5109_RS16155
   MetaNetX MNXR94217

170. Lysophospholipase L2 (2-acylglycerophosphoethanolamine, n-C14:0), EC 3.1.1.5
   2-Acyl-sn-glycero-3-phosphoethanolamine (n-C14:0) + H2O => sn-Glycero-3-phosphoethanolamine + H+ + tetradecanoate (n-C14:0)  (cytosol)
   Genes: ACIN5109_RS06790 or ACIN5109_RS16155 or ACIN5109_RS06585 or ACIN5109_RS15865
   MetaNetX MNXR3312

171. Lysophospholipase L2 (2-acylglycerophosphoethanolamine, n-C14:1), EC 3.1.1.5
   2-Acyl-sn-glycero-3-phosphoethanolamine (n-C14:1) + H2O => sn-Glycero-3-phosphoethanolamine + H+ + tetradecenoate (n-C14:1)  (cytosol)
   Genes: ACIN5109_RS06790 or ACIN5109_RS16155 or ACIN5109_RS15865 or ACIN5109_RS06585
   MetaNetX MNXR94218

172. Lysophospholipase L2 (2-acylglycerophosphoethanolamine, n-C16:0), EC 3.1.1.5
   2-Acyl-sn-glycero-3-phosphoethanolamine (n-C16:0) + H2O => sn-Glycero-3-phosphoethanolamine + H+ + Hexadecanoate (n-C16:0)  (cytosol)
   Genes: ACIN5109_RS15865 or ACIN5109_RS06585 or ACIN5109_RS16155 or ACIN5109_RS06790
   MetaNetX MNXR69370

173. Lysophospholipase L2 (2-acylglycerophosphoethanolamine, n-C16:1), EC 3.1.1.5
   2-Acyl-sn-glycero-3-phosphoethanolamine (n-C16:1) + H2O => sn-Glycero-3-phosphoethanolamine + H+ + Hexadecenoate (n-C16:1)  (cytosol)
   Genes: ACIN5109_RS06585 or ACIN5109_RS15865 or ACIN5109_RS06790 or ACIN5109_RS16155
   MetaNetX MNXR94219

174. Lysophospholipase L2 (2-acylglycerophosphoethanolamine, n-C18:0), EC 3.1.1.5
   2-Acyl-sn-glycero-3-phosphoethanolamine (n-C18:0) + H2O => sn-Glycero-3-phosphoethanolamine + H+ + octadecanoate (n-C18:0)  (cytosol)
   Genes: ACIN5109_RS06790 or ACIN5109_RS16155 or ACIN5109_RS06585 or ACIN5109_RS15865
   MetaNetX MNXR69371

175. Lysophospholipase L2 (2-acylglycerophosphoethanolamine, n-C18:1), EC 3.1.1.5
   2-Acyl-sn-glycero-3-phosphoethanolamine (n-C18:1) + H2O => sn-Glycero-3-phosphoethanolamine + H+ + octadecenoate (n-C18:1)  (cytosol)
   Genes: ACIN5109_RS06585 or ACIN5109_RS15865 or ACIN5109_RS16155 or ACIN5109_RS06790
   MetaNetX MNXR94220

176. Lysophospholipase L2 (2-acylglycerophosphoglycerol, n-C12:0), EC 3.1.1.5
   2-Acyl-sn-glycero-3-phosphoglycerol (n-C12:0) + H2O => laurate + Glycerophosphoglycerol + H+  (cytosol)
   Genes: ACIN5109_RS16155 or ACIN5109_RS06790 or ACIN5109_RS06585 or ACIN5109_RS15865
   MetaNetX MNXR94221

177. Lysophospholipase L2 (2-acylglycerophosphoglycerol, n-C14:0), EC 3.1.1.5
   2-Acyl-sn-glycero-3-phosphoglycerol (n-C14:0) + H2O => Glycerophosphoglycerol + H+ + tetradecanoate (n-C14:0)  (cytosol)
   Genes: ACIN5109_RS06585 or ACIN5109_RS15865 or ACIN5109_RS06790 or ACIN5109_RS16155
   MetaNetX MNXR94222

178. Lysophospholipase L2 (2-acylglycerophosphoglycerol, n-C14:1), EC 3.1.1.5
   2-Acyl-sn-glycero-3-phosphoglycerol (n-C14:1) + H2O => Glycerophosphoglycerol + H+ + tetradecenoate (n-C14:1)  (cytosol)
   Genes: ACIN5109_RS16155 or ACIN5109_RS06790 or ACIN5109_RS06585 or ACIN5109_RS15865
   MetaNetX MNXR94223

179. Lysophospholipase L2 (2-acylglycerophosphoglycerol, n-C16:0), EC 3.1.1.5
   2-Acyl-sn-glycero-3-phosphoglycerol (n-C16:0) + H2O => Glycerophosphoglycerol + H+ + Hexadecanoate (n-C16:0)  (cytosol)
   Genes: ACIN5109_RS16155 or ACIN5109_RS06790 or ACIN5109_RS06585 or ACIN5109_RS15865
   MetaNetX MNXR94224

180. Lysophospholipase L2 (2-acylglycerophosphoglycerol, n-C16:1), EC 3.1.1.5
   2-Acyl-sn-glycero-3-phosphoglycerol (n-C16:1) + H2O => Glycerophosphoglycerol + H+ + Hexadecenoate (n-C16:1)  (cytosol)
   Genes: ACIN5109_RS15865 or ACIN5109_RS06585 or ACIN5109_RS16155 or ACIN5109_RS06790
   MetaNetX MNXR94225

181. Lysophospholipase L2 (2-acylglycerophosphoglycerol, n-C18:0), EC 3.1.1.5
   2-Acyl-sn-glycero-3-phosphoglycerol (n-C18:0) + H2O => Glycerophosphoglycerol + H+ + octadecanoate (n-C18:0)  (cytosol)
   Genes: ACIN5109_RS15865 or ACIN5109_RS06585 or ACIN5109_RS06790 or ACIN5109_RS16155
   MetaNetX MNXR94226

182. Lysophospholipase L2 (2-acylglycerophosphoglycerol, n-C18:1), EC 3.1.1.5
   2-Acyl-sn-glycero-3-phosphoglycerol (n-C18:1) + H2O => Glycerophosphoglycerol + H+ + octadecenoate (n-C18:1)  (cytosol)
   Genes: ACIN5109_RS06585 or ACIN5109_RS15865 or ACIN5109_RS06790 or ACIN5109_RS16155
   MetaNetX MNXR94227

Subsystem: Glycerophospholipid metabolism